Glycine cleavage system in Legionella pneumophila subsp. pneumophila str. Philadelphia 1
Subsystem of Legionella pneumophila subsp. pneumophila str. Philadelphia 1 SEED model (ModelSEED/ProjectNotebooks), a genome-scale metabolic model of Legionella pneumophila subsp. pneumophila str. Philadelphia 1. It holds 3 reactions and 6 genes.

1. S-aminomethyldihydrolipoylprotein:(6S)-tetrahydrofolate, EC 2.1.2.10
   Tetrahydrofolate + S-Aminomethyldihydrolipoylprotein -> NH3 + 5-10-Methylenetetrahydrofolate + Dihydrolipolprotein  (cytosol)
   Genes: peg.1275 and peg.1276

2. dihydrolipoylprotein:NAD+ oxidoreductase, EC 1.8.1.4
   NAD + Dihydrolipolprotein <-> NADH + H+ + Lipoylprotein  (cytosol)
   Genes: (peg.1272 and peg.1274 and peg.1275) or peg.1706 or peg.940

3. glycine:lipoylprotein oxidoreductase (decarboxylating and, EC 1.4.4.2
   Glycine + H+ + Lipoylprotein -> CO2 + S-Aminomethyldihydrolipoylprotein  (cytosol)
   Genes: peg.1272 and peg.1274